# Metabolic pathways - Camelus dromedarius (Arabian camel) (part 3 of 14)
KEGG pathway cdk01100
Organism: Camelus dromedarius (Arabian camel) (Eukaryotes > Animals > Mammals > Artiodactyla)
Projected from a reference pathway through KEGG orthologs, so not all of it need apply to this organism.

## Adenine ribonucleotide degradation, AMP => Urate (module M00958, complete in this genome)
6) Hypoxanthine <=> Xanthine. Hypoxanthine + NAD+ + H2O <=> Xanthine + NADH + H+ (R01768, EC 1.17.1.4). Catalysed by xanthine dehydrogenase/oxidase: XDH (105095605). Alternatively: Hypoxanthine + Oxygen + H2O <=> Xanthine + Hydrogen peroxide (R01769, EC 1.17.3.2). Catalysed by xanthine dehydrogenase/oxidase: XDH.
7) Xanthine <=> Urate. Xanthine + NAD+ + H2O <=> Urate + NADH + H+ (R02103, EC 1.17.1.4). Catalysed by xanthine dehydrogenase/oxidase: XDH. Alternatively: Xanthine + H2O + Oxygen <=> Urate + Hydrogen peroxide (R02107, EC 1.17.3.2). Catalysed by xanthine dehydrogenase/oxidase: XDH.

## Deoxyribonucleotide biosynthesis, ADP/GDP/CDP/UDP => dATP/dGTP/dCTP/dUTP (module M00053, complete in this genome)
1) ADP <=> dADP. dADP + Thioredoxin disulfide + H2O <=> Thioredoxin + ADP (R02017, EC 1.17.4.1). Catalysed by ribonucleoside-diphosphate reductase subunit M1: RRM1 (105096519); ribonucleoside-diphosphate reductase subunit M2: RRM2B (105090530), RRM2 (105091241).
2) dADP <=> dATP. ATP + dADP <=> ADP + dATP (R01137, EC 2.7.4.6). Catalysed by nucleoside-diphosphate kinase: NME6 (105088053), NME7 (105092737), NME1 (105097738), 105097739, NME3 (105099739), NME4 (116151942); adenylate/nucleoside-diphosphate kinase: AK9 (105097149).
3) New starting compound: GDP <=> dGDP. dGDP + Thioredoxin disulfide + H2O <=> GDP + Thioredoxin (R02019, EC 1.17.4.1). Catalysed by ribonucleoside-diphosphate reductase subunit M1: RRM1; ribonucleoside-diphosphate reductase subunit M2: RRM2B, RRM2.
4) dGDP <=> dGTP. ATP + dGDP <=> ADP + dGTP (R01857, EC 2.7.4.6). Catalysed by nucleoside-diphosphate kinase: NME6, NME7, NME1, 105097739, NME3, NME4; adenylate/nucleoside-diphosphate kinase: AK9.
5) New starting compound: CDP <=> dCDP. dCDP + Thioredoxin disulfide + H2O <=> Thioredoxin + CDP (R02024, EC 1.17.4.1). Catalysed by ribonucleoside-diphosphate reductase subunit M1: RRM1; ribonucleoside-diphosphate reductase subunit M2: RRM2B, RRM2.
6) dCDP <=> dCTP. ATP + dCDP <=> ADP + dCTP (R02326, EC 2.7.4.6). Catalysed by nucleoside-diphosphate kinase: NME6, NME7, NME1, 105097739, NME3, NME4; adenylate/nucleoside-diphosphate kinase: AK9.
7) New starting compound: UDP <=> dUDP. dUDP + Thioredoxin disulfide + H2O <=> Thioredoxin + UDP (R02018, EC 1.17.4.1). Catalysed by ribonucleoside-diphosphate reductase subunit M1: RRM1; ribonucleoside-diphosphate reductase subunit M2: RRM2B, RRM2.
8) dUDP <=> dUTP. ATP + dUDP <=> ADP + dUTP (R02331, EC 2.7.4.6). Catalysed by nucleoside-diphosphate kinase: NME6, NME7, NME1, 105097739, NME3, NME4; adenylate/nucleoside-diphosphate kinase: AK9.

## Heparan sulfate degradation (module M00078, complete in this genome)
1) Heparan sulfate <=> (GlcA)2 (GlcN)1 (GlcNAc)1 (LIdoA)1 (S)4. Heparan sulfate + H2O <=> Heparan sulfate + G13034 (R07811, EC 3.2.1.166, 3.2.1.-). Catalysed by heparanase: HPSE (105092018); heparanase 2: HPSE2 (105084300).
2) (GlcA)2 (GlcN)1 (GlcNAc)1 (LIdoA)1 (S)4 <=> (GlcA)2 (GlcN)1 (GlcNAc)1 (LIdoA)1 (S)3. G13034 + H2O <=> G13035 + Sulfate (R07812, EC 3.1.6.13). Catalysed by iduronate 2-sulfatase: IDS (105104103).
3) (GlcA)2 (GlcN)1 (GlcNAc)1 (LIdoA)1 (S)3 <=> (GlcA)2 (GlcN)1 (GlcNAc)1 (S)3. G13035 + H2O <=> G13036 + L-Iduronic acid (R07813, EC 3.2.1.76). Catalysed by L-iduronidase: IDUA (105100850).
4) (GlcA)2 (GlcN)1 (GlcNAc)1 (S)3 <=> (GlcA)2 (GlcN)1 (GlcNAc)1 (S)2. G13036 + H2O <=> G13037 + Sulfate (R07814, EC 3.10.1.1). Catalysed by N-sulfoglucosamine sulfohydrolase: SGSH (105106252).
5) (GlcA)2 (GlcN)1 (GlcNAc)1 (S)2 <=> (GlcA)2 (GlcNAc)2 (S)2. Acetyl-CoA + G13037 <=> CoA + G13038 (R07815, EC 2.3.1.78). Catalysed by heparan-alpha-glucosaminide N-acetyltransferase: HGSNAT (105094298).
6) (GlcA)2 (GlcNAc)2 (S)2 <=> (GlcA)2 (GlcNAc)1 (S)2. G13038 + H2O <=> G13039 + N-Acetyl-D-glucosamine (R07816, EC 3.2.1.50). Catalysed by alpha-N-acetylglucosaminidase: NAGLU (105090462).
7) (GlcA)2 (GlcNAc)1 (S)2 <=> (GlcA)2 (GlcNAc)1 (S)1. Reaction R07817. No gene is listed for this step.
8) (GlcA)2 (GlcNAc)1 (S)1 <=> (GlcA)1 (GlcNAc)1 (S)1. G13040 + H2O <=> G09660 + D-Glucuronate (R07818, EC 3.2.1.31). Catalysed by beta-glucuronidase: GUSB.
9) (GlcA)1 (GlcNAc)1 (S)1 <=> (GlcA)1 (GlcNAc)1. G09660 + H2O <=> G02632 + Sulfate (R07819, EC 3.1.6.14). Catalysed by N-acetylglucosamine-6-sulfatase: GNS (105101105).

## beta-Oxidation, peroxisome, VLCFA (module M00861, complete in this genome)
1) (6Z,9Z,12Z,15Z,18Z,21Z)-Tetracosahexaenoyl-CoA => (2E,6Z,9Z,12Z,15Z,18Z,21Z)-Tetracosaheptaenoyl-CoA. (6Z,9Z,12Z,15Z,18Z,21Z)-Tetracosahexaenoyl-CoA + Oxygen <=> (2E,6Z,9Z,12Z,15Z,18Z,21Z)-Tetracosaheptaenoyl-CoA + Hydrogen peroxide (R07934, EC 1.3.3.6). Catalysed by acyl-CoA oxidase: ACOX3, ACOX1.
2) (2E,6Z,9Z,12Z,15Z,18Z,21Z)-Tetracosaheptaenoyl-CoA => (3R,6Z,9Z,12Z,15Z,18Z,21Z)-3-Hydroxytetracosahexaenoyl-CoA. (3R,6Z,9Z,12Z,15Z,18Z,21Z)-3-Hydroxytetracosahexaenoyl-CoA <=> (2E,6Z,9Z,12Z,15Z,18Z,21Z)-Tetracosaheptaenoyl-CoA + H2O (R07935, EC 4.2.1.119). Catalysed by (3R)-3-hydroxyacyl-CoA dehydrogenase / 3a,7a,12a-trihydroxy-5b-cholest-24-enoyl-CoA hydratase / enoyl-CoA hydratase 2: HSD17B4 (105104293).
3) (3R,6Z,9Z,12Z,15Z,18Z,21Z)-3-Hydroxytetracosahexaenoyl-CoA => (6Z,9Z,12Z,15Z,18Z,21Z)-3-Oxotetracosahexaenoyl-CoA. (3R,6Z,9Z,12Z,15Z,18Z,21Z)-3-Hydroxytetracosahexaenoyl-CoA + NAD+ <=> (6Z,9Z,12Z,15Z,18Z,21Z)-3-Oxotetracosahexaenoyl-CoA + NADH + H+ (R07936, EC 1.1.1.-). Catalysed by (3R)-3-hydroxyacyl-CoA dehydrogenase / 3a,7a,12a-trihydroxy-5b-cholest-24-enoyl-CoA hydratase / enoyl-CoA hydratase 2: HSD17B4.
4) (6Z,9Z,12Z,15Z,18Z,21Z)-3-Oxotetracosahexaenoyl-CoA => (4Z,7Z,10Z,13Z,16Z,19Z)-Docosahexaenoyl-CoA. (4Z,7Z,10Z,13Z,16Z,19Z)-Docosahexaenoyl-CoA + Acetyl-CoA <=> CoA + (6Z,9Z,12Z,15Z,18Z,21Z)-3-Oxotetracosahexaenoyl-CoA (R07937, EC 2.3.1.16, 2.3.1.176). Catalysed by acetyl-CoA acyltransferase 1: ACAA1; sterol carrier protein 2: SCP2 (105090773).
5) New starting compound: (6Z,9Z,12Z,15Z,18Z)-Tetracosapentaenoyl-CoA => (2E,6Z,9Z,12Z,15Z,18Z)-Tetracosahexaenoyl-CoA. (6Z,9Z,12Z,15Z,18Z)-Tetracosapentaenoyl-CoA + Oxygen <=> (2E,6Z,9Z,12Z,15Z,18Z)-Tetracosahexaenoyl-CoA + Hydrogen peroxide (R07950, EC 1.3.3.6). Catalysed by acyl-CoA oxidase: ACOX3, ACOX1.
6) (2E,6Z,9Z,12Z,15Z,18Z)-Tetracosahexaenoyl-CoA => (3R,6Z,9Z,12Z,15Z,18Z)-3-Hydroxytetracosapentaenoyl-CoA. (3R,6Z,9Z,12Z,15Z,18Z)-3-Hydroxytetracosapentaenoyl-CoA <=> (2E,6Z,9Z,12Z,15Z,18Z)-Tetracosahexaenoyl-CoA + H2O (R07951, EC 4.2.1.119). Catalysed by (3R)-3-hydroxyacyl-CoA dehydrogenase / 3a,7a,12a-trihydroxy-5b-cholest-24-enoyl-CoA hydratase / enoyl-CoA hydratase 2: HSD17B4.
7) (3R,6Z,9Z,12Z,15Z,18Z)-3-Hydroxytetracosapentaenoyl-CoA => (6Z,9Z,12Z,15Z,18Z)-3-Oxotetracosapentaenoyl-CoA. (3R,6Z,9Z,12Z,15Z,18Z)-3-Hydroxytetracosapentaenoyl-CoA + NAD+ <=> (6Z,9Z,12Z,15Z,18Z)-3-Oxotetracosapentaenoyl-CoA + NADH + H+ (R07952, EC 1.1.1.-). Catalysed by (3R)-3-hydroxyacyl-CoA dehydrogenase / 3a,7a,12a-trihydroxy-5b-cholest-24-enoyl-CoA hydratase / enoyl-CoA hydratase 2: HSD17B4.
8) (6Z,9Z,12Z,15Z,18Z)-3-Oxotetracosapentaenoyl-CoA => (4Z,7Z,10Z,13Z,16Z)-Docosapentaenoyl-CoA. (4Z,7Z,10Z,13Z,16Z)-Docosapentaenoyl-CoA + Acetyl-CoA <=> CoA + (6Z,9Z,12Z,15Z,18Z)-3-Oxotetracosapentaenoyl-CoA (R07953, EC 2.3.1.16, 2.3.1.176). Catalysed by acetyl-CoA acyltransferase 1: ACAA1; sterol carrier protein 2: SCP2.

## Heme biosynthesis, animals and fungi, glycine => heme (module M00868, complete in this genome)
1) Glycine <=> 5-Aminolevulinate. Succinyl-CoA + Glycine <=> 5-Aminolevulinate + CoA + CO2 (R00830, EC 2.3.1.37). Catalysed by 5-aminolevulinate synthase: ALAS1 (105093500), ALAS2 (105103536).
2) 5-Aminolevulinate <=> Porphobilinogen. 2 5-Aminolevulinate <=> Porphobilinogen + 2 H2O (R00036, EC 4.2.1.24). Catalysed by porphobilinogen synthase: ALAD (105103759).
3) Porphobilinogen <=> Hydroxymethylbilane. 4 Porphobilinogen + H2O <=> Hydroxymethylbilane + 4 Ammonia (R00084, EC 2.5.1.61). Catalysed by hydroxymethylbilane synthase: HMBS (105090150).
4) Hydroxymethylbilane <=> Uroporphyrinogen III. Hydroxymethylbilane <=> Uroporphyrinogen III + H2O (R03165, EC 4.2.1.75). Catalysed by uroporphyrinogen-III synthase: UROS (105100299).
5) Uroporphyrinogen III <=> Coproporphyrinogen III. Uroporphyrinogen III <=> Coproporphyrinogen III + 4 CO2 (R03197, EC 4.1.1.37). Catalysed by uroporphyrinogen decarboxylase: UROD (105090878).
6) Coproporphyrinogen III <=> Protoporphyrinogen IX. Coproporphyrinogen III + Oxygen <=> Protoporphyrinogen IX + 2 CO2 + 2 H2O (R03220, EC 1.3.3.3). Catalysed by coproporphyrinogen III oxidase: CPOX (105087742).
7) Protoporphyrinogen IX <=> Protoporphyrin. Protoporphyrinogen IX + 3 Oxygen <=> Protoporphyrin + 3 Hydrogen peroxide (R03222, EC 1.3.3.4). Catalysed by protoporphyrinogen/coproporphyrinogen III oxidase: PPOX (105100110).
8) Protoporphyrin <=> Heme. Protoporphyrin + Fe2+ <=> Heme + 2 H+ (R00310, EC 4.98.1.1). Catalysed by protoporphyrin/coproporphyrin ferrochelatase: FECH (105103599).

## beta-Oxidation, peroxisome, tri/dihydroxycholestanoyl-CoA => choloyl/chenodeoxycholoyl-CoA (module M00862, complete in this genome)
1) (25S)-3alpha,7alpha,12alpha-Trihydroxy-5beta-cholestan-26-oyl-CoA <=> (24E)-3alpha,7alpha,12alpha-Trihydroxy-5beta-cholest-24-enoyl-CoA. (25S)-3alpha,7alpha,12alpha-Trihydroxy-5beta-cholestan-26-oyl-CoA + Acceptor <=> (24E)-3alpha,7alpha,12alpha-Trihydroxy-5beta-cholest-24-enoyl-CoA + Reduced acceptor (R08735, EC 1.17.99.3). Catalysed by 3alpha,7alpha,12alpha-trihydroxy-5beta-cholestanoyl-CoA 24-hydroxylase: ACOX2 (105089810).
2) (24E)-3alpha,7alpha,12alpha-Trihydroxy-5beta-cholest-24-enoyl-CoA <=> (24R,25R)-3alpha,7alpha,12alpha,24-Tetrahydroxy-5beta-cholestanoyl-CoA. (24R,25R)-3alpha,7alpha,12alpha,24-Tetrahydroxy-5beta-cholestanoyl-CoA <=> (24E)-3alpha,7alpha,12alpha-Trihydroxy-5beta-cholest-24-enoyl-CoA + H2O (R04813, EC 4.2.1.107). Catalysed by (3R)-3-hydroxyacyl-CoA dehydrogenase / 3a,7a,12a-trihydroxy-5b-cholest-24-enoyl-CoA hydratase / enoyl-CoA hydratase 2: HSD17B4.
3) (24R,25R)-3alpha,7alpha,12alpha,24-Tetrahydroxy-5beta-cholestanoyl-CoA <=> 3alpha,7alpha,12alpha-Trihydroxy-5beta-24-oxocholestanoyl-CoA. (24R,25R)-3alpha,7alpha,12alpha,24-Tetrahydroxy-5beta-cholestanoyl-CoA + NAD+ <=> 3alpha,7alpha,12alpha-Trihydroxy-5beta-24-oxocholestanoyl-CoA + NADH + H+ (R04812, EC 1.1.1.-). Catalysed by (3R)-3-hydroxyacyl-CoA dehydrogenase / 3a,7a,12a-trihydroxy-5b-cholest-24-enoyl-CoA hydratase / enoyl-CoA hydratase 2: HSD17B4.
4) 3alpha,7alpha,12alpha-Trihydroxy-5beta-24-oxocholestanoyl-CoA <=> Choloyl-CoA. Propanoyl-CoA + Choloyl-CoA <=> CoA + 3alpha,7alpha,12alpha-Trihydroxy-5beta-24-oxocholestanoyl-CoA (R03719, EC 2.3.1.176). Catalysed by sterol carrier protein 2: SCP2.
5) New starting compound: (25S)-3alpha,7alpha-Dihydroxy-5beta-cholestanoyl-CoA <=> (24E)-3alpha,7alpha-Dihydroxy-5beta-cholest-24-enoyl-CoA. (25S)-3alpha,7alpha-Dihydroxy-5beta-cholestanoyl-CoA + Acceptor <=> (24E)-3alpha,7alpha-Dihydroxy-5beta-cholest-24-enoyl-CoA + Reduced acceptor (R08740, EC 1.17.99.3). Catalysed by 3alpha,7alpha,12alpha-trihydroxy-5beta-cholestanoyl-CoA 24-hydroxylase: ACOX2.
6) (24E)-3alpha,7alpha-Dihydroxy-5beta-cholest-24-enoyl-CoA <=> (24R,25R)-3alpha,7alpha,24-Trihydroxy-5beta-cholestanoyl-CoA. (24E)-3alpha,7alpha-Dihydroxy-5beta-cholest-24-enoyl-CoA + H2O <=> (24R,25R)-3alpha,7alpha,24-Trihydroxy-5beta-cholestanoyl-CoA (R04809, EC 4.2.1.107). Catalysed by (3R)-3-hydroxyacyl-CoA dehydrogenase / 3a,7a,12a-trihydroxy-5b-cholest-24-enoyl-CoA hydratase / enoyl-CoA hydratase 2: HSD17B4.
7) (24R,25R)-3alpha,7alpha,24-Trihydroxy-5beta-cholestanoyl-CoA <=> 3alpha,7alpha-Dihydroxy-5beta-24-oxocholestanoyl-CoA. (24R,25R)-3alpha,7alpha,24-Trihydroxy-5beta-cholestanoyl-CoA + NAD+ <=> 3alpha,7alpha-Dihydroxy-5beta-24-oxocholestanoyl-CoA + NADH + H+ (R04810, EC 1.1.1.-). Catalysed by (3R)-3-hydroxyacyl-CoA dehydrogenase / 3a,7a,12a-trihydroxy-5b-cholest-24-enoyl-CoA hydratase / enoyl-CoA hydratase 2: HSD17B4.
8) 3alpha,7alpha-Dihydroxy-5beta-24-oxocholestanoyl-CoA <=> Chenodeoxycholoyl-CoA. Propanoyl-CoA + Chenodeoxycholoyl-CoA <=> CoA + 3alpha,7alpha-Dihydroxy-5beta-24-oxocholestanoyl-CoA (R04811, EC 2.3.1.176). Catalysed by sterol carrier protein 2: SCP2.

## NAD biosynthesis, tryptophan => quinolinate => NAD (module M00912, complete in this genome)
1) L-Tryptophan <=> L-Formylkynurenine. L-Tryptophan + Oxygen <=> L-Formylkynurenine (R00678, EC 1.13.11.11, 1.13.11.52). Catalysed by tryptophan 2,3-dioxygenase: TDO2 (105101186); indoleamine 2,3-dioxygenase: IDO1 (105105464), IDO2 (105105465).
2) L-Formylkynurenine <=> L-Kynurenine. L-Formylkynurenine + H2O <=> Formate + L-Kynurenine (R01959, EC 3.5.1.9). Catalysed by arylformamidase: AFMID (105092158).
3) L-Kynurenine <=> 3-Hydroxy-L-kynurenine. L-Kynurenine + Oxygen + NADPH + H+ <=> 3-Hydroxy-L-kynurenine + NADP+ + H2O (R01960, EC 1.14.13.9). Catalysed by kynurenine 3-monooxygenase: KMO (105099274).
4) 3-Hydroxy-L-kynurenine <=> 3-Hydroxyanthranilate. 3-Hydroxy-L-kynurenine + H2O <=> 3-Hydroxyanthranilate + L-Alanine (R02668, EC 3.7.1.3). Catalysed by kynureninase: KYNU (105084669).
5) 3-Hydroxyanthranilate <=> 2-Amino-3-carboxymuconate semialdehyde. 3-Hydroxyanthranilate + Oxygen <=> 2-Amino-3-carboxymuconate semialdehyde (R02665, EC 1.13.11.6). Catalysed by 3-hydroxyanthranilate 3,4-dioxygenase: HAAO (105103547).
6) 2-Amino-3-carboxymuconate semialdehyde <=> Quinolinate. Quinolinate + H2O <=> 2-Amino-3-carboxymuconate semialdehyde (R04293). Non-enzymatic.
7) Quinolinate <=> Nicotinate D-ribonucleotide. Nicotinate D-ribonucleotide + Diphosphate + CO2 <=> Quinolinate + 5-Phospho-alpha-D-ribose 1-diphosphate (R03348, EC 2.4.2.19). Catalysed by nicotinate-nucleotide pyrophosphorylase (carboxylating): QPRT (105102744).
8) Nicotinate D-ribonucleotide <=> Deamino-NAD+. ATP + Nicotinate D-ribonucleotide <=> Diphosphate + Deamino-NAD+ (R03005, EC 2.7.7.1, 2.7.7.18). Catalysed by nicotinamide mononucleotide adenylyltransferase: NMNAT3 (105086311), NMNAT2 (105096225), NMNAT1 (105107006).
9) Deamino-NAD+ <=> NAD+. ATP + Deamino-NAD+ + L-Glutamine + H2O <=> AMP + Diphosphate + NAD+ + L-Glutamate (R00257, EC 6.3.5.1). Catalysed by NAD+ synthase (glutamine-hydrolysing): NADSYN1 (105104564).

## C19-Steroid hormone biosynthesis (androgen backdoor pathway), pregnenolone => androsterone => dihydrotestosterone (module M00977, complete in this genome)
1) Pregnenolone <=> 17alpha-Hydroxypregnenolone. Pregnenolone + [Reduced NADPH---hemoprotein reductase] + Oxygen <=> 17alpha-Hydroxypregnenolone + [Oxidized NADPH---hemoprotein reductase] + H2O (R03783, EC 1.14.14.19). Catalysed by steroid 17alpha-monooxygenase / 17alpha-hydroxyprogesterone deacetylase: 105095024.
2) 17alpha-Hydroxypregnenolone <=> 17alpha-Hydroxyprogesterone. 17alpha-Hydroxypregnenolone + NAD+ <=> 17alpha-Hydroxyprogesterone + NADH + H+ (R03327, EC 1.1.1.145, 5.3.3.1). Catalysed by 3beta-hydroxy-Delta5-steroid dehydrogenase / steroid Delta-isomerase: 105089475.
3) 17alpha-Hydroxyprogesterone <=> 5alpha-Pregnan-17alpha-ol-3,20-dione. 5alpha-Pregnan-17alpha-ol-3,20-dione + NADP+ <=> 17alpha-Hydroxyprogesterone + NADPH + H+ (R13215, EC 1.3.1.22). Catalysed by 3-oxo-5-alpha-steroid 4-dehydrogenase 1: SRD5A1 (105094037).
4) 5alpha-Pregnan-17alpha-ol-3,20-dione <=> 5alpha-Pregnane-3alpha,17alpha-diol-20-one. 5alpha-Pregnan-17alpha-ol-3,20-dione + NADH + H+ <=> 5alpha-Pregnane-3alpha,17alpha-diol-20-one + NAD+ (R13216, EC 1.1.1.239). Catalysed by 17beta-estradiol 17-dehydrogenase / all-trans-retinol dehydrogenase (NAD+) / 3alpha(17beta)-hydroxysteroid dehydrogenase (NAD+): 105096750.
5) 5alpha-Pregnane-3alpha,17alpha-diol-20-one <=> Androsterone. 5alpha-Pregnane-3alpha,17alpha-diol-20-one + [Reduced NADPH---hemoprotein reductase] + Oxygen <=> Androsterone + Acetate + [Oxidized NADPH---hemoprotein reductase] + H2O (R13218, EC 1.14.14.32). Catalysed by steroid 17alpha-monooxygenase / 17alpha-hydroxyprogesterone deacetylase: 105095024.
6) Androsterone <=> Androstan-3alpha,17beta-diol. Androstan-3alpha,17beta-diol + NAD+ <=> Androsterone + NADH + H+ (R13039, EC 1.1.1.51, 1.1.1.-). Catalysed by aldo-keto reductase family 1 member C3: 105104488, 105104489, 105105880; hydroxysteroid 17beta dehydrogenase 11: HSD17B11 (105091581). Alternatively: Androsterone + NADPH + H+ <=> Androstan-3alpha,17beta-diol + NADP+ (R13219, EC 1.1.1.51, 1.1.1.64). Catalysed by aldo-keto reductase family 1 member C3: 105104488, 105104489, 105105880; testosterone 17beta-dehydrogenase (NADP+): HSD17B3 (105084686).
7) Androstan-3alpha,17beta-diol <=> Dihydrotestosterone. Androstan-3alpha,17beta-diol + NAD+ <=> Dihydrotestosterone + NADH + H+ (R04330, EC 1.1.1.239, 1.1.1.-). Catalysed by 17beta-estradiol 17-dehydrogenase / all-trans-retinol dehydrogenase (NAD+) / 3alpha(17beta)-hydroxysteroid dehydrogenase (NAD+): 105096750; 11-cis-retinol dehydrogenase / 3alpha-hydroxysteroid dehydrogenase: RDH5 (105086399); retinol dehydrogenase / 3alpha-hydroxysteroid dehydrogenase: DHRS9 (105091064).

## Ubiquinone biosynthesis, eukaryotes, 4-hydroxybenzoate + polyprenyl-PP => ubiquinone (module M00128, complete in this genome)
1) 4-Hydroxybenzoate + all-trans-Polyprenyl diphosphate <=> 4-Hydroxy-3-polyprenylbenzoate. all-trans-Polyprenyl diphosphate + 4-Hydroxybenzoate <=> 4-Hydroxy-3-polyprenylbenzoate + Diphosphate (R05000, EC 2.5.1.39). Catalysed by 4-hydroxybenzoate polyprenyltransferase: COQ2 (105092009).
2) 4-Hydroxy-3-polyprenylbenzoate <=> 3,4-Dihydroxy-5-polyprenylbenzoate. 4-Hydroxy-3-polyprenylbenzoate + 2 Reduced [2Fe-2S] ferredoxin + Oxygen + 2 H+ <=> 3,4-Dihydroxy-5-polyprenylbenzoate + 2 Oxidized [2Fe-2S] ferredoxin + H2O (R08770, EC 1.14.15.45). Catalysed by 4-hydroxy-3-polyprenylbenzoate 5-hydroxylase / 2-methoxy-6-polyprenylphenol 4-hydroxylase: COQ6 (105086116).
3) 3,4-Dihydroxy-5-polyprenylbenzoate <=> 3-Methoxy-4-hydroxy-5-polyprenylbenzoate. 3,4-Dihydroxy-5-polyprenylbenzoate + S-Adenosyl-L-methionine <=> 3-Methoxy-4-hydroxy-5-polyprenylbenzoate + S-Adenosyl-L-homocysteine (R08771, EC 2.1.1.114). Catalysed by polyprenyldihydroxybenzoate methyltransferase / 3-demethylubiquinol 3-O-methyltransferase: COQ3 (105092245).
4) 3-Methoxy-4-hydroxy-5-polyprenylbenzoate <=> 2-Polyprenyl-6-methoxyphenol. 3-Methoxy-4-hydroxy-5-polyprenylbenzoate <=> 2-Polyprenyl-6-methoxyphenol + CO2 (R08772, EC 4.1.1.130). Catalysed by 4-hydroxy-3-methoxy-5-polyprenylbenzoate decarboxylase: COQ4 (105092577).
5) 2-Polyprenyl-6-methoxyphenol <=> 2-Methoxy-6-all-trans-polyprenyl-1,4-benzoquinol. 2-Polyprenyl-6-methoxyphenol + 2 Reduced [2Fe-2S] ferredoxin + Oxygen + 2 H+ <=> 2-Methoxy-6-all-trans-polyprenyl-1,4-benzoquinol + 2 Oxidized [2Fe-2S] ferredoxin + H2O (R13426, EC 1.14.15.46). Catalysed by 4-hydroxy-3-polyprenylbenzoate 5-hydroxylase / 2-methoxy-6-polyprenylphenol 4-hydroxylase: COQ6.
6) 2-Methoxy-6-all-trans-polyprenyl-1,4-benzoquinol <=> 5-Methoxy-2-methyl-3-(all-trans-polyprenyl)benzene-1,4-diol. S-Adenosyl-L-methionine + 2-Methoxy-6-all-trans-polyprenyl-1,4-benzoquinol <=> S-Adenosyl-L-homocysteine + 5-Methoxy-2-methyl-3-(all-trans-polyprenyl)benzene-1,4-diol (R09737, EC 2.1.1.201). Catalysed by 2-methoxy-6-polyprenyl-1,4-benzoquinol methylase: COQ5 (105101991).
7) 5-Methoxy-2-methyl-3-(all-trans-polyprenyl)benzene-1,4-diol => 2-Polyprenyl-3-methyl-6-methoxy-1,4-benzoquinone. Reaction R13456. No gene is listed for this step.
8) 2-Polyprenyl-3-methyl-6-methoxy-1,4-benzoquinone <=> 2-Polyprenyl-3-methyl-5-hydroxy-6-methoxy-1,4-benzoquinone. 2-Polyprenyl-3-methyl-6-methoxy-1,4-benzoquinone + NADH + Oxygen <=> 2-Polyprenyl-3-methyl-5-hydroxy-6-methoxy-1,4-benzoquinone + NAD+ + H2O (R13408, EC 1.14.13.253). Catalysed by 3-demethoxyubiquinone 3-hydroxylase (NADH): COQ7 (105091144).
9) 2-Polyprenyl-3-methyl-5-hydroxy-6-methoxy-1,4-benzoquinone <=> Ubiquinone. 2-Polyprenyl-3-methyl-5-hydroxy-6-methoxy-1,4-benzoquinone + S-Adenosyl-L-methionine <=> Ubiquinone + S-Adenosyl-L-homocysteine (R08781, EC 2.1.1.64). Catalysed by polyprenyldihydroxybenzoate methyltransferase / 3-demethylubiquinol 3-O-methyltransferase: COQ3.

## Ascorbate biosynthesis, animals, glucose-1P => ascorbate (module M00129, complete in this genome)
1) D-Glucose 1-phosphate <=> UDP-glucose. UTP + D-Glucose 1-phosphate <=> Diphosphate + UDP-glucose (R00289, EC 2.7.7.9). Catalysed by UTP--glucose-1-phosphate uridylyltransferase: UGP2 (105104611).
2) UDP-glucose <=> UDP-glucuronate. Reaction R00286 (UGDH), as in step 1 of module M00014.
3) UDP-glucuronate <=> beta-D-Glucuronoside. Reaction R01383 (105090959, 105090960, 105090961, 105101503, 105101504, 105105244, 116158185, 116158189), as in step 2 of module M00014.
4) beta-D-Glucuronoside <=> D-Glucuronate. Reaction R01478 (GUSB, KL), as in step 3 of module M00014.
5) D-Glucuronate <=> L-Gulonate. Reaction R01481 (AKR1A1), as in step 4 of module M00014.
6) L-Gulonate <=> L-Gulono-1,4-lactone. L-Gulono-1,4-lactone + H2O <=> L-Gulonate (R02933, EC 3.1.1.17). Catalysed by gluconolactonase: RGN (105101951).
7) L-Gulono-1,4-lactone => Ascorbate. L-Gulono-1,4-lactone + Oxygen <=> L-xylo-Hexulonolactone + Hydrogen peroxide (R03184, EC 1.1.3.8). Catalysed by L-gulonolactone oxidase: 105102219. Then: Ascorbate <=> L-xylo-Hexulonolactone (R00647). Non-enzymatic. Alternatively: L-Gulono-1,4-lactone + Oxygen <=> Ascorbate + Hydrogen peroxide (R10053, EC 1.1.3.8). Catalysed by L-gulonolactone oxidase: 105102219.

## Tryptophan metabolism, tryptophan => kynurenine => 2-aminomuconate (module M00038, complete in this genome)
1) L-Tryptophan <=> L-Formylkynurenine. Reaction R00678 (TDO2, IDO1, IDO2), as in step 1 of module M00912.
2) L-Formylkynurenine <=> L-Kynurenine. Reaction R01959 (AFMID), as in step 2 of module M00912.
3) L-Kynurenine <=> 3-Hydroxy-L-kynurenine. Reaction R01960 (KMO), as in step 3 of module M00912.
4) 3-Hydroxy-L-kynurenine <=> 3-Hydroxyanthranilate. Reaction R02668 (KYNU), as in step 4 of module M00912.
5) 3-Hydroxyanthranilate <=> 2-Amino-3-carboxymuconate semialdehyde. Reaction R02665 (HAAO), as in step 5 of module M00912.
6) 2-Amino-3-carboxymuconate semialdehyde <=> 2-Aminomuconate semialdehyde. 2-Amino-3-carboxymuconate semialdehyde <=> 2-Aminomuconate semialdehyde + CO2 (R04323, EC 4.1.1.45). Catalysed by aminocarboxymuconate-semialdehyde decarboxylase: ACMSD (105092430).
7) 2-Aminomuconate semialdehyde <=> 2-Aminomuconate. 2-Aminomuconate semialdehyde + NAD+ + H2O <=> 2-Aminomuconate + H+ + NADH (R03889, EC 1.2.1.32). Catalysed by aminomuconate-semialdehyde dehydrogenase: ALDH8A1 (105092028).

## C5 isoprenoid biosynthesis, mevalonate pathway (module M00095, complete in this genome)
1) Acetyl-CoA <=> Acetoacetyl-CoA. Reaction R00238 (ACAT1, ACAT2, ACAA2, HADHB, ACAA1), as in step 28 of module M00087.
2) Acetoacetyl-CoA + Acetyl-CoA <=> (S)-3-Hydroxy-3-methylglutaryl-CoA. (S)-3-Hydroxy-3-methylglutaryl-CoA + CoA <=> Acetyl-CoA + H2O + Acetoacetyl-CoA (R01978, EC 2.3.3.10). Catalysed by hydroxymethylglutaryl-CoA synthase: HMGCS2 (105089471), HMGCS1 (105107063).
3) (S)-3-Hydroxy-3-methylglutaryl-CoA <=> (R)-Mevalonate. (R)-Mevalonate + CoA + 2 NADP+ <=> (S)-3-Hydroxy-3-methylglutaryl-CoA + 2 NADPH + 2 H+ (R02082, EC 1.1.1.34). Catalysed by hydroxymethylglutaryl-CoA reductase (NADPH): HMGCR (105084800).
4) (R)-Mevalonate <=> (R)-5-Phosphomevalonate. ATP + (R)-Mevalonate <=> ADP + (R)-5-Phosphomevalonate (R02245, EC 2.7.1.36). Catalysed by mevalonate kinase: MVK (105105364).
5) (R)-5-Phosphomevalonate <=> (R)-5-Diphosphomevalonate. ATP + (R)-5-Phosphomevalonate <=> ADP + (R)-5-Diphosphomevalonate (R03245, EC 2.7.4.2). Catalysed by phosphomevalonate kinase: PMVK (105089049).
6) (R)-5-Diphosphomevalonate <=> Isopentenyl diphosphate. ATP + (R)-5-Diphosphomevalonate <=> ADP + Orthophosphate + Isopentenyl diphosphate + CO2 (R01121, EC 4.1.1.33). Catalysed by diphosphomevalonate decarboxylase: MVD (105104697).
7) Isopentenyl diphosphate <=> Dimethylallyl diphosphate (R01123, EC 5.3.3.2). Catalysed by isopentenyl-diphosphate Delta-isomerase: IDI1 (105100506).

## Steroid hormone biosynthesis, cholesterol => pregnenolone => progesterone (module M00107, complete in this genome)
1) Cholesterol <=> 20alpha-Hydroxycholesterol. Cholesterol + Oxygen + 2 H+ + 2 Reduced adrenal ferredoxin <=> 20alpha-Hydroxycholesterol + H2O + 2 Oxidized adrenal ferredoxin (R01454, EC 1.14.15.6). Catalysed by cholesterol monooxygenase (side-chain-cleaving): 105087270.
2) 20alpha-Hydroxycholesterol <=> 20alpha,22beta-Dihydroxycholesterol. 20alpha-Hydroxycholesterol + Oxygen + 2 Reduced adrenal ferredoxin + 2 H+ <=> 20alpha,22beta-Dihydroxycholesterol + H2O + 2 Oxidized adrenal ferredoxin (R04854, EC 1.14.15.6). Catalysed by cholesterol monooxygenase (side-chain-cleaving): 105087270.
3) From the substrate of step 1: Cholesterol <=> 22(R)-Hydroxycholesterol. Cholesterol + Oxygen + 2 Reduced adrenal ferredoxin + 2 H+ <=> 22(R)-Hydroxycholesterol + H2O + 2 Oxidized adrenal ferredoxin (R02723, EC 1.14.15.6). Catalysed by cholesterol monooxygenase (side-chain-cleaving): 105087270.
4) 22(R)-Hydroxycholesterol <=> 20alpha,22beta-Dihydroxycholesterol. 22(R)-Hydroxycholesterol + Oxygen + 2 Reduced adrenal ferredoxin + 2 H+ <=> 20alpha,22beta-Dihydroxycholesterol + H2O + 2 Oxidized adrenal ferredoxin (R04855, EC 1.14.15.6). Catalysed by cholesterol monooxygenase (side-chain-cleaving): 105087270.
5) 20alpha,22beta-Dihydroxycholesterol <=> Pregnenolone. 20alpha,22beta-Dihydroxycholesterol + Oxygen + 2 Reduced adrenal ferredoxin + 2 H+ <=> 4-Methylpentanal + Pregnenolone + 2 H2O + 2 Oxidized adrenal ferredoxin (R03933, EC 1.14.15.6). Catalysed by cholesterol monooxygenase (side-chain-cleaving): 105087270.
6) Pregnenolone <=> Progesterone. Pregnenolone + NAD+ <=> Progesterone + NADH + H+ (R02216, EC 1.1.1.145, 5.3.3.1). Catalysed by 3beta-hydroxy-Delta5-steroid dehydrogenase / steroid Delta-isomerase: 105089475.

## C19/C18-Steroid hormone biosynthesis, pregnenolone => androstenedione => estrone (module M00110, complete in this genome)
1) Pregnenolone <=> 17alpha-Hydroxypregnenolone. Reaction R03783 (105095024), as in step 1 of module M00977.
2) 17alpha-Hydroxypregnenolone <=> Dehydroepiandrosterone. 17alpha-Hydroxypregnenolone + [Reduced NADPH---hemoprotein reductase] + Oxygen <=> Dehydroepiandrosterone + Acetate + [Oxidized NADPH---hemoprotein reductase] + H2O (R08517, EC 1.14.14.32). Catalysed by steroid 17alpha-monooxygenase / 17alpha-hydroxyprogesterone deacetylase: 105095024.
3) Dehydroepiandrosterone <=> Androstenedione. Dehydroepiandrosterone + NAD+ <=> Androstenedione + NADH + H+ (R01837, EC 1.1.1.145, 5.3.3.1). Catalysed by 3beta-hydroxy-Delta5-steroid dehydrogenase / steroid Delta-isomerase: 105089475.
4) Androstenedione <=> 19-Hydroxyandrost-4-ene-3,17-dione. Androstenedione + [Reduced NADPH---hemoprotein reductase] + Oxygen <=> 19-Hydroxyandrost-4-ene-3,17-dione + [Oxidized NADPH---hemoprotein reductase] + H2O (R01840, EC 1.14.14.14). Catalysed by aromatase: 105086637, 105106135, 116153434.
5) 19-Hydroxyandrost-4-ene-3,17-dione <=> 19-Oxoandrost-4-ene-3,17-dione. 19-Hydroxyandrost-4-ene-3,17-dione + [Reduced NADPH---hemoprotein reductase] + Oxygen <=> 19-Oxoandrost-4-ene-3,17-dione + [Oxidized NADPH---hemoprotein reductase] + 2 H2O (R04759, EC 1.14.14.14). Catalysed by aromatase: 105086637, 105106135, 116153434.
6) 19-Oxoandrost-4-ene-3,17-dione <=> Estrone. 19-Oxoandrost-4-ene-3,17-dione + Oxygen + [Reduced NADPH---hemoprotein reductase] <=> Estrone + Formate + [Oxidized NADPH---hemoprotein reductase] + H2O (R02351, EC 1.14.14.14). Catalysed by aromatase: 105086637, 105106135, 116153434.

## Pyrimidine degradation, uracil => beta-alanine, thymine => 3-aminoisobutanoate (module M00046, complete in this genome)
1) Uracil <=> 5,6-Dihydrouracil. 5,6-Dihydrouracil + NADP+ <=> Uracil + NADPH + H+ (R00978, EC 1.3.1.2). Catalysed by dihydropyrimidine dehydrogenase (NADP+): DPYD (105085122).
2) 5,6-Dihydrouracil <=> 3-Ureidopropionate. 5,6-Dihydrouracil + H2O <=> 3-Ureidopropionate (R02269, EC 3.5.2.2). Catalysed by dihydropyrimidinase: DPYS (105090516).
3) 3-Ureidopropionate <=> beta-Alanine. 3-Ureidopropionate + H2O <=> beta-Alanine + CO2 + Ammonia (R00905, EC 3.5.1.6). Catalysed by beta-ureidopropionase: UPB1 (105095193).
4) New starting compound: Thymine <=> (R)-5,6-Dihydrothymine. (R)-5,6-Dihydrothymine + NADP+ <=> Thymine + NADPH + H+ (R01415, EC 1.3.1.2). Catalysed by dihydropyrimidine dehydrogenase (NADP+): DPYD.
5) (R)-5,6-Dihydrothymine <=> (R)-3-Ureidoisobutyrate. (R)-5,6-Dihydrothymine + H2O <=> (R)-3-Ureidoisobutyrate (R03055, EC 3.5.2.2). Catalysed by dihydropyrimidinase: DPYS.
6) (R)-3-Ureidoisobutyrate <=> (R)-3-Amino-2-methylpropanoate. (R)-3-Ureidoisobutyrate + H2O <=> (R)-3-Amino-2-methylpropanoate + CO2 + Ammonia (R04666, EC 3.5.1.6). Catalysed by beta-ureidopropionase: UPB1.

## O-glycan biosynthesis, mucin type core (module M00056, complete in this genome)
1) [Protein]-L-serine + UDP-N-acetyl-D-galactosamine <=> Tn antigen. UDP-N-acetyl-D-galactosamine + [Protein]-L-serine <=> UDP + Tn antigen (R05907, EC 2.4.1.41). Catalysed by polypeptide N-acetylgalactosaminyltransferase: GALNT6 (105084213), GALNT16 (105086260), GALNT18 (105086712), GALNT1 (105086859), GALNT12 (105086895), GALNT17 (105089692), GALNT3 (105091049), GALNT5 (105093711), GALNT13 (105093720), GALNT4 (105094862), GALNT10 (105095172), GALNT14 (105095590), GALNT11 (105098687), GALNTL5 (105098688), GALNTL6 (105101736), GALNT7 (105101743), GALNT2 (105104284), GALNT15 (105104363), GALNT9 (105105997), 116147128.
2) Tn antigen <=> Thomsen-Friedenreich antigen. UDP-D-galactose + Tn antigen <=> UDP + Thomsen-Friedenreich antigen (R05908, EC 2.4.1.122). Catalysed by glycoprotein-N-acetylgalactosamine 3-beta-galactosyltransferase: C1GALT1 (105088713); C1GALT1-specific chaperone 1: C1GALT1C1 (105098889), C1GALT1C1L (105103553).
3) Thomsen-Friedenreich antigen <=> (Gal)1 (GalNAc)1 (GlcNAc)1 (Ser/Thr)1. UDP-N-acetyl-D-glucosamine + Thomsen-Friedenreich antigen <=> UDP + G00025 (R05912, EC 2.4.1.102). Catalysed by beta-1,3-galactosyl-O-glycosyl-glycoprotein beta-1,6-N-acetylglucosaminyltransferase: GCNT1 (105087407); N-acetylglucosaminyltransferase 3, mucin type: GCNT3 (105088973); beta-1,6-N-acetylglucosaminyltransferase 4: GCNT4 (105084799).
